Butanoate metabolism in an organism or community that the file does not name
Subsystem of JX_bin_7_pep (JianfengLiu1/Biohydrogen_GEMs_iMeta), a genome-scale metabolic model of an organism or community that the file does not name. It holds 14 reactions and 6 genes.
The model file names no subsystems; reactions are grouped by the subsystem or pathway that their identifiers have in BiGG, VMH, KEGG or MetaCyc, so a group may be only a fragment of its pathway.

- Acetaldehyde + Acetyl-CoA + H+ + NADH <=> S-acetoin + CoA + NAD+ in the cytosol. AAAN, encoded by JX_bin_7_GM000211.
- Butanol + NADP+ => Butanal + H+ + NADPH in the cytosol. Alcohol dehydrogenase (butanol) NADP depnedent (EC 1.1.1.-, 1.1.1.1, 1.1.1.188, 1.1.1.2, 1.1.1.21), no gene assigned.
- Butanal + H+ + NADH <=> 1-Butanol + NAD+ in the cytosol. Butanol synthase (EC 1.1.1.-), encoded by JX_bin_7_GM000491.
- Butanal + H+ + NADPH => 1-Butanol + NADP+ in the cytosol. Butanol synthase (NADPH) (EC 1.1.1.-, 1.1.1.1, 1.1.1.188, 1.1.1.2, 1.1.1.21), encoded by JX_bin_7_GM000491.
- (R)-3-Hydroxybutanoate + NAD+ <=> Acetoacetate + H+ + NADH in the cytosol. 3-HYDROXYBUTYRATE-DEHYDROGENASE-RXN (EC 1.1.1.30), encoded by JX_bin_7_GM000595.
- Butanoyl-CoA + H+ + NADPH => Butanal + CoA + NADP+ in the cytosol. BNOCA, encoded by JX_bin_7_GM000491.
- Butanoyl-CoA + H+ + NADH => Butanal + CoA + NAD+ in the cytosol. Butyryl-coA reductase (NADH) (EC 1.2.1.10, 1.2.1.57, 1.2.1.87), encoded by JX_bin_7_GM000491.
- ATP + Butyrate (n-C4:0) <=> ADP + Butanoyl phosphate in the cytosol. Butyrate kinase (EC 2.7.2.7), encoded by JX_bin_7_GM000648.
- Butanoyl-CoA + Phosphate <=> Butanoyl phosphate + CoA in the cytosol. Phosphate butyryltransferase (EC 2.3.1.19), encoded by JX_bin_7_GM000651.
- CO2 + H2O <=> H+ + Bicarbonate in the cytosol. HCO3 equilibration reaction (EC 4.2.1.1), spontaneous (no gene).
- R Acetoin + NAD+ => Diacetyl + H+ + NADH in the cytosol. Acetoin dehydrogenase (EC 1.1.1.303), encoded by JX_bin_7_GM000595.
- Diacetyl + NADH + H+ => R Acetoin + NAD+ in the cytosol. ACTD_1, encoded by JX_bin_7_GM001106.
- R Acetoin + NADP+ => Diacetyl + H+ + NADPH in the cytosol. Acetoin dehydrogenase, encoded by JX_bin_7_GM000595.
- Diacetyl + NADH + H+ => S-acetoin + NAD+ in the cytosol. SAOR, encoded by JX_bin_7_GM001106.

Genes: JX_bin_7_GM000211, JX_bin_7_GM000595, JX_bin_7_GM001106, JX_bin_7_GM000491, JX_bin_7_GM000648, JX_bin_7_GM000651